UMP synthesis in Arabidopsis thaliana
Subsystem of Arabidopsis_Metabolism (HAHerrmann/CBM_Matlab), a genome-scale metabolic model of Arabidopsis thaliana. It holds 5 reactions and 4 genes.

reaction | equation | compartment | EC | gene rule | PMID
AspCT_h: Asp carbamoyltransferase | Carbamoyl phosphate + Aspartate => Orthophosphate + N-Carbamoyl-L-aspartate | chloroplast | 2.1.3.2 | PYRB | -
DHOase_h | N-Carbamoyl-L-aspartate => Dihydroorotate + H2O, water | chloroplast | 3.5.2.3 | PYR4 | -
DHODH_m: DHO dehydrogenase | Ubiquinone + Dihydroorotate + H+, proton => Ubiquinol + Orotate | mitochondrion | 1.3.5.2 | PYRD | -
orOPRT_c: orO PR-transferase | Orotate + 5-Phosphoribosyl 1-pyrophosphate => Diphosphate, Pyrophosphate + H+, proton + Orotidine 5-phosphate | cytosol | 2.4.2.10 | AT3G54470 | -
OMPDC_c: OMP decarboxylase | H+, proton + Orotidine 5-phosphate => CO2, carbon dioxide + Uridine 5-phosphate | cytosol | 4.1.1.23 | AT3G54470 | -

Genes: PYRB, PYR4, PYRD, AT3G54470